One subsystem of AGORA 1.03 Pseudomonas alcaliphila 34, a genome-scale metabolic model of Pseudomonas alcaliphila 34: 31 reactions and 29 genes.

1. 4-amino-4-deoxychorismate synthase, EC 2.6.1.85
   chorismate + L-glutamine => 4-amino-4-deoxychorismate + L-glutamate(1-)  (cytosol)
   Genes: 1248438.3.peg.2203 or 1248438.3.peg.965

2. 4-aminobenzoate synthase, EC 4.1.3.38
   4-amino-4-deoxychorismate => 4-Aminobenzoate + H+ + pyruvate  (cytosol)
   Genes: 1248438.3.peg.2203 or 1248438.3.peg.965

3. dihydropteroate synthase
   2-Amino-4-hydroxy-6-hydroxymethyl-7,8-dihydropteridine + 4-Aminobenzoate => Dihydropteroate + H2O  (cytosol)
   Genes: g.25866.CDS.564

4. dihydrofolate synthase, EC 6.3.2.12, 6.3.2.17
   ATP + Dihydropteroate + L-glutamate(1-) => ADP + 7,8-Dihydrofolate + H+ + phosphate  (cytosol)
   Genes: 1248438.3.peg.2750

5. dihydrofolate reductase
   7,8-Dihydrofolate + NADP+ <=> Folate + NADPH  (cytosol)
   Genes: g.25866.CDS.451 or (g.25866.CDS.1487 or g.25866.CDS.3541)

6. Dihydrofolate Reductase, EC 1.5.1.3
   7,8-Dihydrofolate + H+ + NADPH <=> NADP+ + 5,6,7,8-Tetrahydrofolate  (cytosol)
   Genes: 1248438.3.peg.1235 or 1248438.3.peg.274 or 1248438.3.peg.3392

7. Folylpolyglutamate Synthetase
   ATP + 4 L-glutamate(1-) + 5,6,7,8-Tetrahydrofolate => pentaglutamyl folate (THF) + ADP + 3 H2O + H+ + phosphate  (cytosol)
   Genes: 1248438.3.peg.2750

8. TetrahydrofolateL-glutamate gamma-ligase (ADP-forming), EC 6.3.2.17
   ATP + L-glutamate(1-) + 5,6,7,8-Tetrahydrofolate => ADP + H+ + phosphate + Tetrahydrofolyl-[Glu](2)  (cytosol)
   Genes: g.25866.CDS.2118 and g.25866.CDS.2118

9. Formate-Tetrahydrofolate Ligase
   ATP + Formate + 5,6,7,8-Tetrahydrofolate => 10-Formyltetrahydrofolate + ADP + phosphate  (cytosol)

10. Folylpolyglutamate Synthetase (10Fthf)
   10-Formyltetrahydrofolate + ATP + 4 L-glutamate(1-) => 10-formyltetrahydrofolate-[Glu](5) + ADP + 3 H2O + H+ + phosphate  (cytosol)
   Genes: g.25866.CDS.2118 and g.25866.CDS.2118

11. formyltetrahydrofolate deformylase, EC 3.5.1.10
   10-Formyltetrahydrofolate + H2O => Formate + H+ + 5,6,7,8-Tetrahydrofolate  (cytosol)
   Genes: g.25866.CDS.793 or g.25866.CDS.1197

12. Glutamate formiminotransferase (EC 2.1.2.5) @ Glutamate formyltransferase
   5-Formiminotetrahydrofolate + L-glutamate(1-) <=> N-Formimidoyl-L-glutamate + H+ + 5,6,7,8-Tetrahydrofolate  (cytosol)
   Genes: g.25866.CDS.1510

13. Glycine Cleavage System, EC 1.4.4.2, 1.8.1.4, 2.1.2.10
   Glycine + NAD+ + 5,6,7,8-Tetrahydrofolate => CO2 + 5,10-Methylenetetrahydrofolate + NADH + Ammonium  (cytosol)
   Genes: g.25866.CDS.4508

14. methylenetetrahydrofolate reductase NADPH2
   5-Methyltetrahydrofolate + NADP+ <=> 2 H+ + 5,10-Methylenetetrahydrofolate + NADPH  (cytosol)
   Genes: g.25866.CDS.3637

15. Methylenetetrahydrofolate Dehydrogenase (NADP), EC 1.5.1.5
   5,10-Methylenetetrahydrofolate + NADP+ <=> 5,10-Methenyltetrahydrofolate + NADPH  (cytosol)
   Genes: g.25866.CDS.2893 and g.25866.CDS.2893

16. aminomethyltransferase
   5-formyltetrahydrofolate(2-) + H+ <=> H2O + 5,10-Methenyltetrahydrofolate  (cytosol)
   Genes: g.25866.CDS.4508

17. Methenyltetrahydrofolate Cyclohydrolase, EC 1.5.1.15, 3.5.4.9
   H2O + 5,10-Methenyltetrahydrofolate <=> 10-Formyltetrahydrofolate + H+  (cytosol)
   Genes: g.25866.CDS.2893 and g.25866.CDS.2893

18. Methylenetetrahydrofolate Dehydrogenase (NAD), EC 1.5.1.15
   5,10-Methylenetetrahydrofolate + NAD+ <=> 5,10-Methenyltetrahydrofolate + NADH  (cytosol)

19. 5-Methyltetrahydrofolate:NAD+ Oxidoreductase / Ec:1.5.1.20
   5-Methyltetrahydrofolate + NAD+ <=> 2 H+ + 5,10-Methylenetetrahydrofolate + NADH  (cytosol)
   Genes: g.25866.CDS.3637

20. dihydropteroate synthase, EC 2.5.1.15
   4-Aminobenzoate + 6-hydroxymethyl-dihydropterin pyrophosphate => Dihydropteroate + Diphosphate  (cytosol)
   Genes: 1248438.3.peg.601

21. dihydropteroate synthase, EC 2.5.1.15
   2-Amino-4-hydroxy-6-hydroxymethyl-7,8-dihydropteridine diphosphate + 4-Aminobenzoate => Dihydropteroate + Diphosphate  (cytosol)
   Genes: g.25866.CDS.564

22. alkaline phosphatase (Dihydroneopterin), EC 3.1.3.1
   7,8-dihydroneopterin 3-triphosphate(4-) + 3 H2O => Dihydroneopterin + 2 H+ + 3 phosphate  (cytosol)
   Genes: g.25866.CDS.4228

23. dihydroneopterin aldolase
   Dihydroneopterin => 2-Amino-4-hydroxy-6-hydroxymethyl-7,8-dihydropteridine + glycolaldehyde  (cytosol)
   Genes: g.25866.CDS.863

24. 2-amino-4-hydroxy-6-hydroxymethyldihydropteridine diphosphokinase
   2-Amino-4-hydroxy-6-hydroxymethyl-7,8-dihydropteridine + ATP => 2-Amino-4-hydroxy-6-hydroxymethyl-7,8-dihydropteridine diphosphate + AMP + H+  (cytosol)
   Genes: g.25866.CDS.667 or g.25866.CDS.525

25. dihydroneopterin aldolase
   Dihydroneopterin => 6-hydroxymethyl dihydropterin + glycolaldehyde  (cytosol)
   Genes: 1248438.3.peg.995

26. 6-hydroxymethyl-dihydropterin pyrophosphokinase, EC 2.7.6.3
   6-hydroxymethyl dihydropterin + ATP => 6-hydroxymethyl-dihydropterin pyrophosphate + AMP + H+  (cytosol)
   Genes: 1248438.3.peg.577 or 1248438.3.peg.994

27. 5-Formethyltetrahydrofolate Cyclo-Ligase, EC 6.3.3.2
   5-formyltetrahydrofolate(2-) + ATP => ADP + 5,10-Methenyltetrahydrofolate + phosphate  (cytosol)
   Genes: g.25866.CDS.3451

28. GTP 7, 8-8, 9-Dihydrolase, EC 3.5.4.16
   GTP + H2O => Formamidopyrimidine nucleoside triphosphate  (cytosol)
   Genes: (g.25866.CDS.4152 or g.25866.CDS.331) or g.25866.CDS.1508

29. Formamidopyrimidine Nucleoside Triphosphate 7, 8-8, 9-Dihydrolase, EC 3.5.4.16
   Formamidopyrimidine nucleoside triphosphate + H2O => 2,5-Diaminopyrimidine nucleoside triphosphate + Formate + H+  (cytosol)
   Genes: (g.25866.CDS.331 or g.25866.CDS.4152) or g.25866.CDS.1508

30. GTP 7, 8-8, 9-Dihydrolase, EC 3.5.4.16
   2,5-Diaminopyrimidine nucleoside triphosphate => 2,5-Diamino-6-(5-triphosphoryl-3,4-trihydroxy-2-oxopentyl)- amino-4-oxopyrimidine  (cytosol)
   Genes: (g.25866.CDS.4152 or g.25866.CDS.331) or g.25866.CDS.1508

31. 2-Amino-4-Hydroxy-6- (Erythro-1, 2, 3-Trihydroxypropyl) Dihydropteridine Triphosphate 7, 8-8, 9-Dihydrolase, EC 3.5.4.16
   7,8-dihydroneopterin 3-triphosphate(4-) + H2O => 2,5-Diamino-6-(5-triphosphoryl-3,4-trihydroxy-2-oxopentyl)- amino-4-oxopyrimidine  (cytosol)
   Genes: (g.25866.CDS.331 or g.25866.CDS.4152) or g.25866.CDS.1508

Genes: 1248438.3.peg.2203, 1248438.3.peg.965, g.25866.CDS.4228, g.25866.CDS.451, g.25866.CDS.1487, g.25866.CDS.3541, 1248438.3.peg.1235, 1248438.3.peg.274, 1248438.3.peg.3392, 1248438.3.peg.2750, g.25866.CDS.863, 1248438.3.peg.995, g.25866.CDS.564, 1248438.3.peg.601, g.25866.CDS.4508, g.25866.CDS.2118, g.25866.CDS.3451, g.25866.CDS.793, g.25866.CDS.1197, g.25866.CDS.1510, g.25866.CDS.667, g.25866.CDS.525, 1248438.3.peg.577, 1248438.3.peg.994, g.25866.CDS.3637, g.25866.CDS.2893, g.25866.CDS.4152, g.25866.CDS.331, g.25866.CDS.1508

Subsystem: Folate metabolism